One subsystem of Prevotella corporis MJR7716 (ModelSEED/AGORA2_models), a genome-scale metabolic model of Prevotella corporis: 3 reactions and 4 genes.
The model file names no subsystems; reactions are grouped by the subsystem or pathway that their identifiers have in BiGG, VMH, KEGG or MetaCyc, so a group may be only a fragment of its pathway.

1. Benzamide diffusion extracellular to periplasm
   Benzamide [extracellular] <=> Benzamide [periplasm]

2. Hydrolysis of Glycylleucine, EC 3.4.11.2
   Glycylleucine + Water <=> Glycine + L-leucine  (cytoplasm)
   Genes: Prevotella_corporis_MJR7716__.RAST.CDS.27 or Prevotella_corporis_MJR7716__.RAST.CDS.1785 or Prevotella_corporis_MJR7716__.RAST.CDS.715 or Prevotella_corporis_MJR7716__.RAST.CDS.176
   MetaNetX MNXR100349

3. Hydrolysis of Prolylglycine, EC 3.4.13.18
   Glycylproline + Water <=> Glycine + L-proline  (cytoplasm)
   Genes: Prevotella_corporis_MJR7716__.RAST.CDS.1785 or Prevotella_corporis_MJR7716__.RAST.CDS.27 or Prevotella_corporis_MJR7716__.RAST.CDS.715 or Prevotella_corporis_MJR7716__.RAST.CDS.176
   MetaNetX MNXR100360

Subsystem: Transport, extracellular